nodulatedPlant (diCenzo-Lab/011_2023_Soybean_FBA): Exchange and demand reactions
Organism: an organism or community that the file does not name
116 reactions.

Boundary reactions, cytosol, leaves the system: Leave_ASCORBATE; Leave_CO-A; Leave_FAD; Leave_MALTOSE; Leave_CPD-7671; Leave_GLYCOLLATE; Leave_BiomassShoot; BiomassTotal; Root_ASCORBATE; Root_CO-A; Root_FAD; Root_GLYCEROL; Root_CPD-7671; Root_PROTON; Root_CPD-170; Root_THF; Root_GLY; Root_BiomassRoot; Nodule_CPD-7035; Nodule_MNXM91126; Nodule_ASCORBATE; Nodule_ARACHIDIC_ACID; Nodule_CO-A; Nodule_CELLULOSE; Nodule_CONIFERYL-ALCOHOL; Nodule_COUMARYL-ALCOHOL; Nodule_DODECANOATE; Nodule_FAD; Nodule_CPD-13118; Nodule_GALACTOSE; Nodule_MNXM57; Nodule_UDP-D-GALACTURONATE; Nodule_MNXM89612; Nodule_INDOLE_ACETATE_AUXIN; Nodule_LINOLEIC_ACID; Nodule_LINOLENIC_ACID; Nodule_MNXM165; Nodule_CPD-7671; Nodule_CPD-7836; Nodule_OLEATE-CPD; Nodule_PAPS; Nodule_PALMITATE; Nodule_UDP-L-RHAMNOSE; Nodule_CPD-1099; Nodule_S-ADENOSYLMETHIONINE; Nodule_SINAPYL-ALCOHOL; Nodule_CPD-170; Nodule_STEARIC_ACID; Nodule_THF; Nodule_CPD-674; Nodule_CPD-8065; Nodule_XYLAN; Nodule_2-KETOGLUTARATE; Nodule_MNXM32; Nodule_MNXM70; Nodule_MNXM147; Nodule_MNXM42; Nodule_MNXM131; Nodule_MNXM55; Nodule_MNXM303; Nodule_FRU; Nodule_MNXM93; Nodule_4-AMINO-BUTYRATE; Nodule_GLC; Nodule_MNXM37; Nodule_MNXM89557; Nodule_GLYCOLLATE; Nodule_MNXM29; Nodule_MNXM134; Nodule_MNXM231; Nodule_THREO-DS-ISO-CITRATE; Nodule_MNXM140; Nodule_MNXM78; Nodule_MNXM98; Nodule_MNXM61; Nodule_MNXM89689; Nodule_MNXM97; Nodule_MNXM114; Nodule_5-OXOPROLINE; Nodule_MNXM53; Nodule_MNXM167; Nodule_MNXM25; Nodule_THR; Nodule_MNXM94; Nodule_MNXM76; Nodule_MNXM117; Nodule_MNXM199; Root_GLY; Root_HIS; BiomassNodule; BiomassPlant.

Boundary reactions, cytosol, both ways: Leave_CARBON-DIOXIDE; Leave_OXYGEN-MOLECULE; Root_CARBON-DIOXIDE; Root_WATER; Root_OXYGEN-MOLECULE; Nodule_MNXM1026; Nodule_MNXM111; Nodule_MNXM13; Nodule_MNXM2; Nodule_MNXM4; Nodule_MNXM1; Nodule_MNXM724.

Boundary reactions, compartment p, enters the system: Leave_Photon.

Boundary reactions, compartment p, leaves the system: Root_CHLOROPHYLL-A; Nodule_CHLOROPHYLL-A; Nodule_CHLOROPHYLL-B; Nodule_STARCH.

Boundary reactions, mitochondrion, leaves the system: Nodule_MNXM228.

Boundary reactions, vacuole, leaves the system: Nodule_MNXM9; Nodule_MNXM58.

Boundary reactions, cytosol, enters the system: Nodule_MNXM2; Nodule_MG+2; Nodule_MNXM4; Nodule_MNXM9; Nodule_MNXM58.